AGORA2 Leuconostoc mesenteroides subsp mesenteroides J18: Pyrimidine synthesis
Organism: Leuconostoc mesenteroides subsp mesenteroides J18
8 reactions and 15 genes.
Reactions are grouped by the subsystem they have in other AGORA2 strains.

reaction | equation | compartment | EC | gene rule | PMID
CBPS: Carbamoyl-Phosphate Synthase (Glutamine-Hydrolysing) | 2 ATP + L-glutamine + H2O + Bicarbonate -> 2 ADP + Carbamoyl phosphate + L-glutamate + 2 H+ + phosphate | cytoplasm | 6.3.5.5 | 1107880.3.1070_1.peg or 1107880.3.1071_4.peg or 1107880.3.1202_1.peg or 1107880.3.1203_4.peg | -
ASPCT: aspartate carbamoyltransferase | L-aspartate + Carbamoyl phosphate -> N-Carbamoyl-L-aspartate + H+ + phosphate | cytoplasm | 2.1.3.2 | 1107880.3.1073_5.peg | -
DHORTS: Dihydroorotase | (S)-dihydroorotate + H2O <-> N-Carbamoyl-L-aspartate + H+ | cytoplasm | 3.5.2.3 | 1107880.3.1072_6.peg | -
CTPS2: CTP Synthase (Glutamine) | ATP + L-glutamine + H2O + UTP -> ADP + CTP + L-glutamate + 2 H+ + phosphate | cytoplasm | 6.3.4.2 | 1107880.3.458_19.peg | -
DHORDfum: Fumarate dependent DHORD | (S)-dihydroorotate + Fumarate -> Orotate + Succinate | cytoplasm | 1.3.98.1 | 1107880.3.1117_9.peg | -
OROTPT: Orotidine-5-phosphate pyrophosphate phosphoribosyltransferase | Orotate + 5-Phospho-alpha-D-ribose 1-diphosphate -> Orotidine 5-phosphate + Diphosphate | cytoplasm | 2.4.2.10 | 1107880.3.1068_13.peg | -
OMPDC: Orotidine-5-Phosphate Decarboxylase | H+ + Orotidine 5-phosphate -> CO2 + UMP | cytoplasm | 4.1.1.23 | 1107880.3.1069_14.peg | -
YUMPS: yUMP synthetase | alpha-D-Ribose 5-phosphate + uracil <-> H2O + Pseudouridine 5-phosphate | cytoplasm | 4.2.1.70 | (MI1_RS06055 and MI1_RS01070) or unknown genes and MI1_RS01965 and MI1_RS06165 and WP_011680011.1 and unknown gene) | -

Genes: 1107880.3.1073_5.peg, 1107880.3.1070_1.peg, 1107880.3.1071_4.peg, 1107880.3.1202_1.peg, 1107880.3.1203_4.peg, 1107880.3.458_19.peg, 1107880.3.1117_9.peg, 1107880.3.1072_6.peg, 1107880.3.1069_14.peg, 1107880.3.1068_13.peg, MI1_RS06055, MI1_RS01070, MI1_RS01965, MI1_RS06165, WP_011680011.1